One subsystem of P. distasonis H1 (complicatedZ/CGP), a genome-scale metabolic model of an organism or community that the file does not name: 5 reactions and 5 genes.
The model file names no subsystems; reactions are grouped by the subsystem or pathway that their identifiers have in BiGG, VMH, KEGG or MetaCyc, so a group may be only a fragment of its pathway.

1. sn-Glycero-3-phosphocholine glycerophosphohydrolase, EC 3.1.4.2, 3.1.4.46
   H2O + Glycerophosphocholine => H+ + Glycerol-3-phosphate + Choline  (cytosol)
   Genes: BHIDAHBG_02208 or BHIDAHBG_01637

2. sn-Glycerol-3-phosphate:NADP+ 2-oxidoreductase, EC 1.1.1.94
   NADP + Glycerol-3-phosphate <=> NADPH + H+ + Glycerone-phosphate  (cytosol)
   Genes: BHIDAHBG_01423

3. sn-Glycerol-3-phosphate:NAD+ 2-oxidoreductase, EC 1.1.1.8, 1.1.1.94
   NAD + Glycerol-3-phosphate <=> NADH + H+ + Glycerone-phosphate  (cytosol)
   Genes: BHIDAHBG_01423

4. CTP:sn-glycerol-3-phosphate cytidylyltransferase, EC 2.7.7.39
   CTP + Glycerol-3-phosphate => PPi + CDPglycerol  (cytosol)
   Genes: BHIDAHBG_01380 or BHIDAHBG_00086

5. sn-Glycero-3-phosphoethanolamine glycerophosphohydrolase, EC 3.1.4.2, 3.1.4.46
   H2O + Glycerophosphoethanolamine => H+ + Glycerol-3-phosphate + Aminoethanol  (cytosol)
   Genes: BHIDAHBG_02208 or BHIDAHBG_01637

Subsystem: Glycerophospholipid metabolism